updated_calvin_cycle (AzizBenA/iABA974_SoF1_GEM): Alternate Carbon and Nitrogen source, Dipeptide Metabolism
Organism: an organism or community that the file does not name
14 reactions and 2 genes.
The model file names no subsystems; reactions are grouped by the subsystem or pathway that their identifiers have in BiGG, VMH, KEGG or MetaCyc, so a group may be only a fragment of its pathway.

- 5-Amino-2-oxopentanoate <-> 1-Pyrroline-2-carboxylate + H2O + H+ in the cytosol. 1 Pyrroline 2 carboxylate cyclation, spontaneous (no gene).
- L alaninylhistidine + H2O -> L-Alanine + L-Histidine in the cytosol. Aminopeptidase  Ala His, encoded by AAFOLC_06230 or AAFOLC_18495.
- L alaninylleucine + H2O -> L-Alanine + L-Leucine in the cytosol. Aminopeptidase  Ala Leu, encoded by AAFOLC_06230 or AAFOLC_18495.
- H2O + Leucylleucine <-> 2 L-Leucine in the cytosol. Hydrolysis of Leucylleucine in the small intestine for cellular uptake (EC 3.4.13), encoded by AAFOLC_06230 or AAFOLC_18495.
- L alaninylthreonine + H2O -> L-Alanine + L-Threonine in the cytosol. Aminopeptidase  Ala Thr, encoded by AAFOLC_06230 or AAFOLC_18495.
- L alaninyltryptophan + H2O -> L-Alanine + L-Tryptophan in the cytosol. Aminopeptidase  Ala Trp, encoded by AAFOLC_06230 or AAFOLC_18495.
- L glycinylglutamine + H2O -> L-Glutamine + Glycine in the cytosol. Aminopeptidase  Gly Gln, encoded by AAFOLC_06230 or AAFOLC_18495.
- L glycinylglutamate + H2O -> L-Glutamate + Glycine in the cytosol. Aminopeptidase  Gly Glu, encoded by AAFOLC_06230 or AAFOLC_18495.
- L Glycinylmethionine + H2O -> Glycine + L-Methionine in the cytosol. Aminopeptidase  Gly Met, encoded by AAFOLC_06230 or AAFOLC_18495.
- L glycinylserine + H2O -> Glycine + L-Serine in the cytosol. Aminopeptidase  Gly Ser, encoded by AAFOLC_06230 or AAFOLC_18495.
- H2O + L histidinylglycine -> Glycine + L-Histidine in the cytosol. Aminopeptidase  His Gly, encoded by AAFOLC_06230 or AAFOLC_18495.
- H2O + L histidinylhistidine -> 2 L-Histidine in the cytosol. Aminopeptidase  His His, encoded by AAFOLC_06230 or AAFOLC_18495.
- Glycylglycine + H2O -> 2 Glycine in the cytosol. Hydrolysis of glycylycine for uptake, encoded by AAFOLC_06230 or AAFOLC_18495.
- Glycylphenylalanine + H2O -> Glycine + L-Phenylalanine in the cytosol. Hydrolysis of glycylphenylalanine (EC 3.4.11.2), encoded by AAFOLC_06230 or AAFOLC_18495.

Genes: AAFOLC_06230, AAFOLC_18495